Cardiolipin Biosynthesis CL(14:0/15:0/16:0/i-19:0) (SMP0199378)

Organism: Homo sapiens
Category: Metabolic

Summary:
Cardiolipin (CL) is an important component of the inner mitochondrial membrane where it constitutes about 20% of the total lipid composition. It is essential for the optimal function of numerous enzymes that are involved in mitochondrial energy metabolism (Wikipedia). Cardiolipin biosynthesis occurs mainly in the mitochondria, but there also exists an alternative synthesis route for CDP-diacylglycerol that takes place in the endoplasmic reticulum. This second route may supplement this pathway. All membrane-localized enzymes are coloured dark green in the image. First, dihydroxyacetone phosphate (or glycerone phosphate) from glycolysis is used by the cytosolic enzyme glycerol-3-phosphate dehydrogenase [NAD(+)] to synthesize sn-glycerol 3-phosphate. Second, the mitochondrial outer membrane enzyme glycerol-3-phosphate acyltransferase esterifies an acyl-group to the sn-1 position of sn-glycerol 3-phosphate to form 1-acyl-sn-glycerol 3-phosphate (lysophosphatidic acid or LPA). Third, the enzyme 1-acyl-sn-glycerol-3-phosphate acyltransferase converts LPA into phosphatidic acid (PA or 1,2-diacyl-sn-glycerol 3-phosphate) by esterifying an acyl-group to the sn-2 position of the glycerol backbone. PA is then transferred to the inner mitochondrial membrane to continue cardiolipin synthesis. Fourth, magnesium-dependent phosphatidate cytidylyltransferase catalyzes the conversion of PA into CDP-diacylglycerol. Fifth, CDP-diacylglycerol--glycerol-3-phosphate 3-phosphatidyltransferase synthesizes phosphatidylglycerophosphate (PGP). Sixth, phosphatidylglycerophosphatase and protein-tyrosine phosphatase dephosphorylates PGP to form phosphatidylglycerol (PG). Last, cardiolipin synthase catalyzes the synthesis of cardiolipin by transferring a phosphatidyl group from a second CDP-diacylglycerol to PG. It requires a divalent metal cation cofactor.

Reactions among these elements:
1. Dihydroxyacetone phosphate + NADH => Glycerol 3-phosphate + NAD; enzyme: Glycerol-3-phosphate dehydrogenase [NAD(+)], cytoplasmic (GPD1)
2. CDP-DG(14:0/15:0) + Glycerol 3-phosphate => PGP(14:0/15:0) + Cytidine monophosphate; enzyme: CDP-diacylglycerol--glycerol-3-phosphate 3-phosphatidyltransferase, mitochondrial
3. Tetradecanoyl-CoA  + Glycerol 3-phosphate => Coenzyme A + LysoPA(14:0/0:0); enzyme: Glycerol-3-phosphate acyltransferase (GPAM), glycerol-3-phosphate acyltransferase
4. LysoPA(14:0/0:0) + Pentadecanoyl-CoA => Coenzyme A + PA(14:0/15:0); enzyme: 1-Acyl-sn-glycerol-3-phosphate acyltransferase epsilon

Proteins:
Glycerol-3-phosphate dehydrogenase [NAD(+)], cytoplasmic (GPD1, P21695); 1-Acyl-sn-glycerol-3-phosphate acyltransferase epsilon (AGPAT5, Q9NUQ2); Phosphatidate cytidylyltransferase 2 (CDS2, O95674); CDP-diacylglycerol--glycerol-3-phosphate 3-phosphatidyltransferase, mitochondrial (PGS1, Q32NB8); Phosphatidylglycerophosphatase and protein-tyrosine phosphatase 1 (PTPMT1, Q8WUK0); Cardiolipin synthase (CRLS1, Q9UJA2); Glycerol-3-phosphate acyltransferase

Genes in the diagram:
GPAM

Metabolites:
CDP-DG(14:0/15:0); CDP-DG(16:0/i-19:0); Coenzyme A; Cytidine monophosphate; Cytidine triphosphate; Dihydroxyacetone phosphate; Glycerol 3-phosphate; Hydrogen Ion; LysoPA(14:0/0:0); NAD; NADH; PA(14:0/15:0); Pentadecanoyl-CoA; PG(16:0/16:0); PGP(14:0/15:0); Phosphate; Pyrophosphate; Tetradecanoyl-CoA ; Water

References:
PMID 16678169, PMID 21173190, PMID 22409430, PMID 18238778, PMID 16460752, PMID 24549054, PMID 7772607, PMID 14702039, PMID 17974005